Organism: Bos taurus
Category: Metabolite Pathway / Metabolic
Propagated by homology from SMP0022600

## Summary
A triglyceride (TG, triacylglycerol, TAG, or triacylglyceride) is an ester derived from glycerol and three fatty acids. Triglycerides are the main constituents of body fat in humans and other animals, as well as vegetable fat. They are also present in the blood to enable the bidirectional transference of adipose fat and blood glucose from the liver, and are a major component of human skin oils. (Wikipedia) De novo biosynthesis of triglycerides is also known as the phosphatidic acid pathway, and it is mainly associated with the liver and adipose tissue. All membrane-localized enzymes are coloured dark green in the image. First, dihydroxyacetone phosphate (or glycerone phosphate) from glycolysis is used by the cytosolic enzyme glycerol-3-phosphate dehydrogenase [NAD(+)] to synthesize sn-glycerol 3-phosphate. Second, the mitochondrial outer membrane enzyme glycerol-3-phosphate acyltransferase esterifies an acyl-group to the sn-1 position of sn-glycerol 3-phosphate to form 1-acyl-sn-glycerol 3-phosphate (lysophosphatidic acid or LPA). The next three steps are localized to the endoplasmic reticulum membrane. The enzyme 1-acyl-sn-glycerol-3-phosphate acyltransferase converts LPA into phosphatidic acid (1,2-diacyl-sn-glycerol 3-phosphate) by esterifying an acyl-group to the sn-2 position of the glycerol backbone. Next, magnesium-dependent phosphatidate phosphatase catalyzes the conversion of phosphatidic acid into diacylglycerol. Last, the enzyme diacylglycerol O-acyltransferase synthesizes triacylglycerol from diacylglycerol and a fatty acyl-CoA.

## Proteins
Glycerol-3-phosphate dehydrogenase [NAD(+)], cytoplasmic (GPD1, Q5EA88)

## Metabolites
Coenzyme A; DG(20:1(11Z)/16:0/0:0); Dihydroxyacetone phosphate; Erucoyl-CoA; Glycerol 3-phosphate; Gondoyl-CoA; Hydrogen Ion; LysoPA(20:1(11Z)/0:0); NAD; NADH; PA(20:1(11Z)/16:0); Phosphate; TG(20:1(11Z)/16:0/22:1(13Z)); Water

## Reactions among these elements
1. PA(20:1(11Z)/16:0) + Water => DG(20:1(11Z)/16:0/0:0) + Phosphate; catalysed by Phosphatidate phosphatase
2. DG(20:1(11Z)/16:0/0:0) + Erucoyl-CoA => TG(20:1(11Z)/16:0/22:1(13Z)) + Coenzyme A; catalysed by Diacylglycerol O-acyltransferase
3. Dihydroxyacetone phosphate + NADH => Glycerol 3-phosphate + NAD; catalysed by Glycerol-3-phosphate dehydrogenase [NAD(+)], cytoplasmic (GPD1)
4. Gondoyl-CoA + Glycerol 3-phosphate => Coenzyme A + LysoPA(20:1(11Z)/0:0); catalysed by Glycerol-3-phosphate acyltransferase (GNPAT)

## References
PMID 16305752, PMID 16276094, PMID 11860120, PMID 19393038, PMID 11827942, PMID 12077321

Pathway: De Novo Triacylglycerol Biosynthesis TG(20:1(11Z)/16:0/22:1(13Z)) (SMP0155288)